One subsystem of AGORA2 Campylobacter jejuni subsp jejuni IA3902, a genome-scale metabolic model of Campylobacter jejuni subsp jejuni IA3902, version 2.01: 15 reactions and 14 genes.

- ATP + 5-Phospho-alpha-D-ribose 1-diphosphate -> Diphosphate + 1-(5-Phosphoribosyl)-ATP in the cytosol. ATP phosphoribosyltransferase (EC 2.4.2.17), encoded by 567106.3.1561_1.peg.
- Water + 1-(5-Phosphoribosyl)-ATP -> proton + Diphosphate + 1-(5-Phosphoribosyl)-AMP in the cytosol. phosphoribosyl-ATP pyrophosphatase (EC 3.6.1.31), encoded by 567106.3.1568_5_4.peg.
- Water + 1-(5-Phosphoribosyl)-AMP -> 1-(5-Phosphoribosyl)-5-[(5-phosphoribosylamino)methylideneamino]imidazole-4-carboxamide in the cytosol. phosphoribosyl-AMP cyclohydrolase (EC 3.5.4.19), encoded by 567106.3.1568_5_4.peg.
- 1-(5-Phosphoribosyl)-5-[(5-phosphoribosylamino)methylideneamino]imidazole-4-carboxamide <-> 5-[(5-phospho-1-deoxyribulos-1-ylamino)methylideneamino]-1-(5-phosphoribosyl)imidazole-4-carboxamide in the cytosol. 1-(5-phosphoribosyl)-5-[(5-phosphoribosylamino)methylideneamino)imidazole-4-carboxamide isomerase (EC 5.3.1.16), encoded by 567106.3.1565_6.peg.
- L-glutamine + 5-[(5-phospho-1-deoxyribulos-1-ylamino)methylideneamino]-1-(5-phosphoribosyl)imidazole-4-carboxamide -> 5-Amino-1-(5-Phospho-D-ribosyl)imidazole-4-carboxamide + D-erythro-1-(Imidazol-4-yl)glycerol 3-phosphate + L-glutamate + proton in the cytosol. Imidazole-glycerol-3-phosphate synthase (EC 2.4.2.-), encoded by 567106.3.1296_7.peg.
- D-erythro-1-(Imidazol-4-yl)glycerol 3-phosphate -> Water + 3-(Imidazol-4-yl)-2-oxopropyl phosphate in the cytosol. imidazoleglycerol-phosphate dehydratase (EC 4.2.1.19), encoded by 567106.3.1563_11_8.peg.
- 2-Oxoglutarate + L-Histidinol phosphate <-> L-glutamate + 3-(Imidazol-4-yl)-2-oxopropyl phosphate in the cytosol. Histidinol-phosphate aminotransferase (EC 2.6.1.9), encoded by 567106.3.312_9.peg.
- N-Formimidoyl-L-glutamate + Water + proton -> Formamide + L-glutamate in the cytosol. formimidoylglutamase (EC 3.5.3.8), encoded by CJSA_RS04750.
- Water + L-Histidinol phosphate -> L-Histidinol + hydrogenphosphate in the cytosol. histidinol-phosphatase (EC 3.1.3.15), encoded by 567106.3.1563_11_8.peg.
- Water + L-Histidinol + 2 Nicotinamide adenine dinucleotide -> 3 proton + L-histidine + 2 Nicotinamide adenine dinucleotide - reduced in the cytosol. histidinol dehydrogenase (EC 1.1.1.23), encoded by 567106.3.1562_15.peg.
- L-Histidinol + Nicotinamide adenine dinucleotide <-> proton + L-Histidinal + Nicotinamide adenine dinucleotide - reduced in the cytosol. L-histidinol:NAD+ oxidoreductase, encoded by (WP_002858444.1 or CJSA_RS07860) or (WP_002858444.1 or CJSA_RS07860).
- Water + L-Histidinal + Nicotinamide adenine dinucleotide -> 2 proton + L-histidine + Nicotinamide adenine dinucleotide - reduced in the cytosol. L-histidinal:NAD+ oxidoreductase, encoded by (CJSA_RS07860 or WP_002858444.1) or (CJSA_RS07860 or WP_002858444.1).
- Water + imidazole-4-acetaldehyde + Nicotinamide adenine dinucleotide -> 2 proton + imidazol-4-ylacetate + Nicotinamide adenine dinucleotide - reduced in the cytosol. Imidazole Acetaldeyde Dehydrogenase (EC 1.2.1.3), encoded by WP_002864165.1 or WP_002864164.1.
- Water + Indole-3-acetamide -> indole-3-acetate + Ammonium in the cytosol. iad[c] amidohydrolase (EC 3.5.1.4), encoded by CJSA_RS04720.
- Water + N-Formyl-L-aspartate <-> L-aspartate + Formate in the cytosol. N-Formyl-L-aspartate amidohydrolase, encoded by CJSA_RS00605.

Subsystem: Histidine metabolism